One subsystem of EMBL GEMs Loktanella vestfoldensis SMR4r, a genome-scale metabolic model of Loktanella vestfoldensis SMR4r: 6 reactions and 4 genes.
The model file names no subsystems; reactions are grouped by the subsystem or pathway that their identifiers have in BiGG, VMH, KEGG or MetaCyc, so a group may be only a fragment of its pathway.

reaction | equation | compartment | EC | gene rule | PMID
Acetylornithine deacetylase | N2-Acetyl-L-ornithine + H2O → Acetate + L Ornithine | cytosol | 3.5.1.14, 3.5.1.16 | - | -
Ornithine carbamoyltransferase | Carbamoyl phosphate + L Ornithine ⇌ L-Citrulline + H+ + Phosphate | cytosol | 2.1.3.3 | WP_087206140.1 | -
Arginase | L-Arginine + H2O → Urea + L Ornithine | cytosol | 3.5.3.1 | WP_087207076.1 | -
Dihydroxy acid dehydratase  2 3 dihydroxy 3 methylpentanoate | (R)-2,3-Dihydroxy-3-methylpentanoate → H2O + R 2 Oxo 3 methylpentanoate | cytosol | - | WP_087210893.1 | -
Isoleucine dehydrogenase | H2O + L-Isoleucine + Nicotinamide adenine dinucleotide ⇌ H+ + Nicotinamide adenine dinucleotide - reduced + Ammonium + R 2 Oxo 3 methylpentanoate | cytosol | 1.4.1.20, 1.4.1.9 | - | -
Histidinol phosphate transaminase | L-Glutamate + 3-(Imidazol-4-yl)-2-oxopropyl phosphate → 2-Oxoglutarate + H+ + L-Histidinol phosphate | cytosol | 2.6.1.9 | WP_087209137.1 | -

Subsystem: Amino acids and related molecules